A KEGG organism pathway
Organism: Micromonospora sp. B006 (Prokaryotes > Bacteria > Actinomycetota > Micromonospora)
Derived from the reference map by orthology, which does not show that the pathway is active here.

Genes:
  MicB006_1026: hypothetical protein [K08641; EC 3.4.13.22]
  MicB006_2451: D-alanyl-D-alanine dipeptidase [K08641; EC 3.4.13.22]
  MicB006_6302: D-alanine--D-alanine ligase [K01921; EC 6.3.2.4]
  MicB006_1367: D-alanine--D-alanine ligase [K01921; EC 6.3.2.4]
  MicB006_1025: D-alanine--D-alanine ligase A [K01921; EC 6.3.2.4]
  MicB006_4458: alanine racemase [K01775; EC 5.1.1.1]
  MicB006_3473: UDP-N-acetylmuramoylalanyl-D-glutamyl-26-diaminopimelate--D-alanyl-D-alanine ligase [K01929; EC 6.3.2.10]
  MicB006_3472: phospho-N-acetylmuramoyl-pentapeptide-transferase [K01000; EC 2.7.8.13]
  MicB006_4895: phospho-N-acetylmuramoyl-pentapeptide-transferase [K01000; EC 2.7.8.13]
  MicB006_3470: UDP-N-acetylglucosamine--N-acetylmuramyl-(pentapeptide) pyrophosphoryl-undecaprenol N-acetylglucosamine transferase [K02563; EC 2.4.1.227]
  MicB006_5936: endonuclease [K18353]

Name of this pathway: Vancomycin resistance - Micromonospora sp. B006
KEGG pathway micb01502
Class: Human Diseases > Drug resistance: antimicrobial
